A KEGG organism pathway
Organism: Pteropus vampyrus (Indian flying fox) (Eukaryotes > Animals > Mammals > Chiroptera)
Genes are placed on KEGG's reference pathway by orthology. The organism may not use every step.

## Reactions
  2-Aminoethylphosphonate => CMP-2-aminoethylphosphonate. CTP + 2-Aminoethylphosphonate <=> Diphosphate + CMP-2-aminoethylphosphonate (R04247, EC 2.7.7.14). Catalysed by ethanolamine-phosphate cytidylyltransferase: PCYT2 (120600045).
  CMP-2-aminoethylphosphonate => Diacylglyceryl-2-aminoethylphosphonate. CMP-2-aminoethylphosphonate + 1,2-Diacyl-sn-glycerol <=> CMP + Diacylglyceryl-2-aminoethylphosphonate (R04920, EC 2.7.8.1). Catalysed by ethanolaminephosphotransferase: SELENOI (120621873); choline/ethanolamine phosphotransferase: CEPT1 (120585016).
  N-Trimethyl-2-aminoethylphosphonate => CMP-N-trimethyl-2-aminoethylphosphonate. CTP + N-Trimethyl-2-aminoethylphosphonate <=> Diphosphate + CMP-N-trimethyl-2-aminoethylphosphonate (R02590, EC 2.7.7.15). Catalysed by choline-phosphate cytidylyltransferase: PCYT1A (120593021), PCYT1B (120610210).
  CMP-N-trimethyl-2-aminoethylphosphonate => Diacylglyceryl-N-trimethyl-2-aminoethylphosphonate. CMP-N-trimethyl-2-aminoethylphosphonate + 1,2-Diacyl-sn-glycerol <=> CMP + Diacylglyceryl-N-trimethyl-2-aminoethylphosphonate (R04922, EC 2.7.8.2). Catalysed by diacylglycerol cholinephosphotransferase: CHPT1 (120614962); choline/ethanolamine phosphotransferase: CEPT1.

The pathway described above: Phosphonate and phosphinate metabolism - Pteropus vampyrus (Indian flying fox)
KEGG pathway pgig00440
Class: Metabolism > Metabolism of other amino acids
